pyrimidine ribonucleosides salvage I in an organism or community that the file does not name
Subsystem of output_orthofinder_from_CFT073 (PaulineGHG/aucomana), a genome-scale metabolic model of an organism or community that the file does not name. It holds 3 reactions and 2 genes.

reaction | equation | compartment | EC | gene rule | PMID
CYTIDEAM2-RXN: Cytidine deaminase | H+ + cytidine + H2O → uridine + ammonium | cytosol | - | SF2228 | -
URIDINEKIN-RXN: Uridine kinase | uridine + ATP → H+ + UMP + ADP | cytosol | - | SF2130 | -
CYTIKIN-RXN: Uridine kinase | cytidine + ATP → CMP + ADP + H+ | cytosol | - | SF2130 | -